A KEGG organism pathway
Organism: Vigna radiata (mung bean) (Eukaryotes > Plants > Eudicots > Pea family) (part 10 of 13)
The steps and any description are KEGG's general ones. This genome's genes are matched to them by orthology.

[Further reactions]
Cellodextrin <=> Cellobiose. Cellodextrin + (n-2) H2O <=> (n-2) D-Glucose + Cellobiose (R02887, EC 3.2.1.21). Catalysed by beta-glucosidase: 106753794, 106753914, 106753924, 106755284, 106756365, 106756433, 106758265, 106758267, 106758548, 106758564, 106758578, 106758615, 106762139, 106769201, 106771962, 106778446, 106778448, 106778449, 106778474, 106778493, 106778500, 106778510, 106779155; beta-glucosidase: 106753860, 106753993, 106757793, 106764611, 106766126, 106766997, 106772324, 106775961, 106775999; beta-glucosidase: 106754631, 106762971, 106766577, 106767544, 106772693, 106775915, 106775998.
Cellodextrin <=> Cellobiose (R11308, EC 3.2.1.4). Catalysed by endoglucanase: 106753580, 106755826, 106757053, 106760432, 106762004, 106762499, 106765926, 106766380, 106766804, 106768139, 106768493, 106772607, 106773219, 106775893, 106777997, 106778025, 106778873, 106779967, 106780519.
1,3-beta-D-Glucan <=> D-Glucose. 1,3-beta-D-Glucan + H2O <=> D-Glucose + 1,3-beta-D-Glucan (R00308, EC 3.2.1.39). Catalysed by glucan endo-1,3-beta-glucosidase 1/2/3: 106756821, 106763013, 106767946, 106769043, 106769555, 106773882, 106774495; glucan endo-1,3-beta-glucosidase 4: 106764229, 106765540; glucan endo-1,3-beta-glucosidase 5/6: 106759907, 106764812.
beta-D-Glucoside <=> D-Glucose. beta-D-Glucoside + H2O <=> D-Glucose + ROH (R03527, EC 3.2.1.21). Catalysed by beta-glucosidase: 106753794, 106753914, 106753924, 106755284, 106756365, 106756433, 106758265, 106758267, 106758548, 106758564, 106758578, 106758615, 106762139, 106769201, 106771962, 106778446, 106778448, 106778449, 106778474, 106778493, 106778500, 106778510, 106779155; beta-glucosidase: 106753860, 106753993, 106757793, 106764611, 106766126, 106766997, 106772324, 106775961, 106775999; beta-glucosidase: 106754631, 106762971, 106766577, 106767544, 106772693, 106775915, 106775998.
UDP-glucuronate <=> UDP-apiose. UDP-glucuronate <=> UDP-apiose + CO2 (R01386). Catalysed by UDP-apiose/xylose synthase: 106755557, 106755888, 106756559, 106759548.
D-Glucuronolactone <=> D-Glucarate. D-Glucuronolactone + NAD+ + 2 H2O <=> D-Glucarate + NADH + H+ (R02957, EC 1.2.1.3). Catalysed by aldehyde dehydrogenase (NAD+): 106758153, 106765066, 106765921, 106769274, 106769426, 106769529, 106771087, 106777172, 106779020, 106779917; aldehyde dehydrogenase family 7 member A1: 106762243.
(GlcNAc)3 (LFuc)1 (Man)3 (Asn)1 <=> (GlcNAc)3 (LFuc)2 (Man)3. GDP-L-fucose + G10770 <=> GDP + G05477 (R11318, EC 2.4.1.214). Catalysed by glycoprotein 3-alpha-L-fucosyltransferase: 106768760.
(GlcNAc)4 (Man)3 (Asn)1 <=> (GlcNAc)4 (Man)3 (Xyl)1 (Asn)1. UDP-D-xylose + G00015 <=> UDP + G00179 (R06016, EC 2.4.2.38). Catalysed by glycoprotein 2-beta-D-xylosyltransferase: 106776281.
(GlcNAc)4 (Man)3 (Xyl)1 (Asn)1 <=> (GlcNAc)4 (LFuc)1 (Man)3 (Xyl)1 (Asn)1. GDP-L-fucose + G00179 <=> GDP + G13056 (R09318, EC 2.4.1.214). Catalysed by glycoprotein 3-alpha-L-fucosyltransferase: 106768760.
Indole-3-acetaldehyde <=> Indole-3-acetate. Indole-3-acetaldehyde + NAD+ + H2O <=> Indole-3-acetate + NADH + H+ (R02678, EC 1.2.1.3). Catalysed by aldehyde dehydrogenase (NAD+): 106758153, 106765066, 106765921, 106769274, 106769426, 106769529, 106771087, 106777172, 106779020, 106779917; aldehyde dehydrogenase family 7 member A1: 106762243.
Indolepyruvate <=> Indole-3-acetate. Indolepyruvate + NADPH + H+ + Oxygen <=> Indole-3-acetate + NADP+ + H2O + CO2 (R10181, EC 1.14.13.168). Catalysed by indole-3-pyruvate monooxygenase: 106757305, 106757377, 106761281, 106761746, 106764337, 106764471, 106767822, 106767860, 106770152, 106771284, 106771549, 106778822.
(Indol-3-yl)acetamide <=> Indole-3-acetate. (Indol-3-yl)acetamide + H2O <=> Indole-3-acetate + Ammonia (R03096, EC 3.5.1.4). Catalysed by amidase: 106754823, 106771813.
Indolylmethylthiohydroximate <=> Indolylmethyl-desulfoglucosinolate. Indolylmethylthiohydroximate + UDP-glucose <=> Indolylmethyl-desulfoglucosinolate + UDP (R08164, EC 2.4.1.195). Catalysed by N-hydroxythioamide S-beta-glucosyltransferase: 106754697.
L-Tryptophan <=> Indolepyruvate. L-Tryptophan + Pyruvate <=> Indolepyruvate + L-Alanine (R10180, EC 2.6.1.99). Catalysed by L-tryptophan---pyruvate aminotransferase: 106753302, 106761959, 106776775.
3,4-Dihydroxy-L-phenylalanine <=> L-Tyrosine. Oxygen + 2 L-Tyrosine <=> 2 3,4-Dihydroxy-L-phenylalanine (R00031, EC 1.10.3.1). Catalysed by polyphenol oxidase: 106752962, 106752977, 106752978, 106768984, 106769290, 106774639, 106774966.
3,4-Dihydroxy-L-phenylalanine <=> Dopaquinone. Oxygen + 2 3,4-Dihydroxy-L-phenylalanine <=> 2 Dopaquinone + 2 H2O (R00045, EC 1.10.3.1). Catalysed by polyphenol oxidase: 106752962, 106752977, 106752978, 106768984, 106769290, 106774639, 106774966.
3-Hydroxyanthranilate <=> Cinnavalininate. 2 3-Hydroxyanthranilate + 4 Oxygen <=> Cinnavalininate + 2 Superoxide + 2 Hydrogen peroxide + 2 H+ (R02670, EC 1.11.1.6). Catalysed by catalase: 106762083, 106764998.
Nicotinate D-ribonucleotide <=> Nicotinate. Nicotinate D-ribonucleotide + Diphosphate + ADP + Orthophosphate <=> Nicotinate + 5-Phospho-alpha-D-ribose 1-diphosphate + ATP + H2O + H+ (R01724, EC 6.3.4.21). Catalysed by nicotinate phosphoribosyltransferase: 106768959, 106776632.
Nicotinate <=> Nicotinamide. Nicotinamide + H2O <=> Nicotinate + Ammonia (R01268, EC 3.5.1.19). Catalysed by nicotinamidase: 106755153, 106767203.
Nicotinate D-ribonucleotide <=> Deamino-NAD+. Deamino-NAD+ + H2O <=> AMP + Nicotinate D-ribonucleotide (R03004, EC 3.6.1.22, 3.6.1.9). Catalysed by ectonucleotide pyrophosphatase/phosphodiesterase family member 1/3: 106765779, 106770641; NAD+ diphosphatase: 106757686, 106769400.
Nicotinate D-ribonucleotide <=> Nicotinate D-ribonucleoside. Nicotinate D-ribonucleotide + H2O <=> Nicotinate D-ribonucleoside + Orthophosphate (R03346, EC 3.1.3.5, 3.1.3.-). Catalysed by 5'/3'-nucleotidase: 106760927, 106761357, 106773028, 106776931; pyrimidine and pyridine-specific 5'-nucleotidase: 106754829, 106757689.
Nicotinate D-ribonucleoside <=> Nicotinate. Nicotinate D-ribonucleoside + H2O <=> Nicotinate + D-Ribose (R10046, EC 3.2.2.3). Catalysed by uridine nucleosidase: 106753561, 106756744.
NAD+ <=> NADP+. ATP + NAD+ <=> ADP + NADP+ (R00104, EC 2.7.1.23). Catalysed by NAD+ kinase: 106756461, 106762680, 106764703, 106779551.
NAD+ <=> Nicotinamide. NAD+ + Histone N6-acetyl-L-lysine + H2O <=> Nicotinamide + Histone-L-lysine + O-Acetyl-ADP-ribose + H+ (R10633, EC 2.3.1.286). Catalysed by NAD-dependent protein deacetylase/lipoamidase sirtuin 4: 106779748; NAD-dependent protein deacetylase sirtuin 6: 106779609.
NAD+ <=> Nicotinamide. NAD+ + Protein N6-acetyl-L-lysine + H2O <=> Nicotinamide + Protein lysine + O-Acetyl-ADP-ribose + H+ (R10634, EC 2.3.1.286). Catalysed by NAD-dependent protein deacetylase/lipoamidase sirtuin 4: 106779748; NAD-dependent protein deacetylase sirtuin 6: 106779609.
dGDP <=> dGTP. dGTP + Pyruvate <=> dGDP + Phosphoenolpyruvate (R01858, EC 2.7.1.40). Catalysed by pyruvate kinase: 106757083, 106768737, 106769708, 106772260, 106772347, 106772386, 106772676, 106772700, 106772826, 106774584, 106777571, 106779408.
dGDP <=> dGMP. ATP + dGMP <=> ADP + dGDP (R02090, EC 2.7.4.8). Catalysed by guanylate kinase: 106756724, 106770908, 106775521.
dCDP <=> dCMP. ATP + dCMP <=> ADP + dCDP (R01665, EC 2.7.4.14). Catalysed by UMP-CMP kinase: 106754315, 106774336.
dCDP <=> dCMP. dCDP + H2O <=> dCMP + Orthophosphate (R01667, EC 3.6.1.12). Catalysed by dCTP diphosphatase: 106758825, 106767643, 106773936.
Links Enzyme N6-(lipoyl)lysine + 4-Methyl-2-oxopentanoate and [Dihydrolipoyllysine-residue (2-methylpropanoyl)transferase] S-(3-methylbutanoyl)dihydrolipoyllysine. 4-Methyl-2-oxopentanoate + Enzyme N6-(lipoyl)lysine <=> [Dihydrolipoyllysine-residue (2-methylpropanoyl)transferase] S-(3-methylbutanoyl)dihydrolipoyllysine + CO2 (R01702, EC 1.2.4.4). Catalysed by 2-oxoisovalerate dehydrogenase E1 component subunit alpha: 106754716, 106778836; 2-oxoisovalerate dehydrogenase E1 component subunit beta: 106754885.
(22S)-22-Hydroxycampest-4-en-3-one <=> Campest-4-en-3-one. Campest-4-en-3-one + Oxygen + [Reduced NADPH---hemoprotein reductase] <=> (22S)-22-Hydroxycampest-4-en-3-one + [Oxidized NADPH---hemoprotein reductase] + H2O (R07452, EC 1.14.14.178). Catalysed by steroid 22S-hydroxylase: 106765911, 106778030.
22alpha-Hydroxy-5alpha-campestan-3-one <=> 5alpha-Campestan-3-one. 5alpha-Campestan-3-one + Oxygen + [Reduced NADPH---hemoprotein reductase] <=> 22alpha-Hydroxy-5alpha-campestan-3-one + [Oxidized NADPH---hemoprotein reductase] + H2O (R07453, EC 1.14.14.178). Catalysed by steroid 22S-hydroxylase: 106765911, 106778030.
5alpha-Campestan-3-one <=> Campest-4-en-3-one. Campest-4-en-3-one + NADPH + H+ <=> 5alpha-Campestan-3-one + NADP+ (R07429, EC 1.3.1.22). Catalysed by steroid 5-alpha-reductase: 106764341.
6-Deoxoteasterone <=> 6-Deoxocathasterone. 6-Deoxocathasterone + Oxygen <=> 6-Deoxoteasterone + H2O (R07448, EC 1.14.-.-). Catalysed by 3-epi-6-deoxocathasterone 23-monooxygenase: 106768728, 106777471; 3-epi-6-deoxocathasterone 23-monooxygenase: 106773857.
3-Dehydro-6-deoxoteasterone <=> 6-Deoxoteasterone. 6-Deoxoteasterone + [Reduced NADPH---hemoprotein reductase] + Oxygen <=> 3-Dehydro-6-deoxoteasterone + [Oxidized NADPH---hemoprotein reductase] + 2 H2O (R12965, EC 1.14.19.79). Catalysed by 3beta,22alpha-dihydroxysteroid 3-dehydrogenase: 106757945, 106763863.
1,4-beta-D-Mannan <=> D-Mannose. 1,4-beta-D-Mannan + (n-1) H2O <=> n D-Mannose (R01332, EC 3.2.1.78). Catalysed by mannan endo-1,4-beta-mannosidase: 106755395, 106756991, 106758007, 106758169, 106759263, 106762055, 106764349, 106772662, 106774105, 106776499.
GDP-mannose <=> GDP-L-gulose (R07672, EC 5.1.3.18). Catalysed by GDP-D-mannose 3', 5'-epimerase: 106772513, 106776083.
GDP-L-gulose <=> GDP-L-galactose (R07673, EC 5.1.3.-). Catalysed by GDP-D-mannose 3', 5'-epimerase: 106772513, 106776083.
Ascorbate <=> Dehydroascorbate. Oxygen + 2 Ascorbate <=> 2 Dehydroascorbate + 2 H2O (R00068, EC 1.10.3.3). Catalysed by L-ascorbate oxidase: 106763261, 106766113, 106767378, 106767381, 106767461, 106774704, 106775049, 106778285.
Ascorbate <=> Monodehydroascorbate. NAD+ + 2 Ascorbate <=> NADH + 2 Monodehydroascorbate + H+ (R00095, EC 1.6.5.4). Catalysed by monodehydroascorbate reductase (NADH): 106759244, 106769137, 106772343.
Ascorbate <=> Dehydroascorbate. Ascorbate + Hydrogen peroxide <=> Dehydroascorbate + 2 H2O (R00644, EC 1.11.1.11). Catalysed by L-ascorbate peroxidase: 106756337, 106756347, 106759908, 106762832, 106776684, 106776989.
Ascorbate <=> Dehydroascorbate. Dehydroascorbate + 2 Glutathione <=> Glutathione disulfide + Ascorbate (R01108, EC 1.8.5.1). Catalysed by glutathione dehydrogenase/transferase: 106756718, 106769672.
Ascorbate <=> Monodehydroascorbate. 2 Ascorbate + Hydrogen peroxide <=> 2 Monodehydroascorbate + 2 H2O (R09540, EC 1.11.1.11). Catalysed by L-ascorbate peroxidase: 106756337, 106756347, 106759908, 106762832, 106776684, 106776989.
Formate <=> CO2. Formate + NAD+ <=> H+ + CO2 + NADH (R00519, EC 1.17.1.9). Catalysed by formate dehydrogenase: 106756863, 106763673, 106765573.
Oxalate <=> Oxalyl-CoA. ATP + Oxalate + CoA <=> AMP + Diphosphate + Oxalyl-CoA (R01558, EC 6.2.1.8). Catalysed by oxalate---CoA ligase: 106770902, 106772564, 106776103.
4-Guanidinobutanamide <=> 4-Guanidinobutanoate. 4-Guanidinobutanamide + H2O <=> 4-Guanidinobutanoate + Ammonia (R03180, EC 3.5.1.4). Catalysed by amidase: 106754823, 106771813.
Indole <=> L-Tryptophan. L-Serine + Indole <=> L-Tryptophan + H2O (R00674, EC 4.2.1.20). Catalysed by tryptophan synthase alpha chain: 106757991, 106763421; tryptophan synthase beta chain: 106774414, 106774531, 106777245, 106777267; tryptophan synthase beta chain: 106764243.
Pyridoxal phosphate <=> Pyridoxamine phosphate. Pyridoxamine phosphate + H2O + Oxygen <=> Pyridoxal phosphate + Ammonia + Hydrogen peroxide (R00277, EC 1.4.3.5). Catalysed by pyridoxamine 5'-phosphate oxidase: 106780371.
Pyridoxamine phosphate <=> Pyridoxamine. ATP + Pyridoxamine <=> ADP + Pyridoxamine phosphate (R02493, EC 2.7.1.35). Catalysed by pyridoxine kinase: 106757066.
Pyridoxamine phosphate <=> Pyridoxamine. Pyridoxamine + Orthophosphate <=> Pyridoxamine phosphate + H2O (R02494, EC 3.1.3.74). Catalysed by pyridoxal phosphate phosphatase PHOSPHO2: 106761497, 106761515, 106768542, 106773663, 106774220, 106774221.
D-Gluconic acid <=> 6-Phospho-D-gluconate. ATP + D-Gluconic acid <=> ADP + 6-Phospho-D-gluconate (R01737, EC 2.7.1.12). Catalysed by gluconokinase: 106779870.
O-Phospho-L-serine <=> L-Cysteine. O-Phospho-L-serine + Hydrogen sulfide <=> L-Cysteine + Orthophosphate (R07274, EC 2.5.1.47). Catalysed by cysteine synthase: 106764592, 106768517, 106772316, 106772637, 106775741, 106777645, 106780182.
N-Formyl-4-amino-5-aminomethyl-2-methylpyrimidine <=> 4-Amino-5-aminomethyl-2-methylpyrimidine. N-Formyl-4-amino-5-aminomethyl-2-methylpyrimidine + H2O <=> 4-Amino-5-aminomethyl-2-methylpyrimidine + Formate (R11313, EC 3.5.1.-). Catalysed by formylaminopyrimidine deformylase / aminopyrimidine aminohydrolase: 106767562.
4-Amino-5-aminomethyl-2-methylpyrimidine <=> 4-Amino-5-hydroxymethyl-2-methylpyrimidine. 4-Amino-5-aminomethyl-2-methylpyrimidine + H2O <=> 4-Amino-5-hydroxymethyl-2-methylpyrimidine + Ammonia (R09993, EC 3.5.99.-). Catalysed by formylaminopyrimidine deformylase / aminopyrimidine aminohydrolase: 106767562; thiamine phosphate phosphatase / amino-HMP aminohydrolase: 106772474.
Androstenedione <=> 5alpha-Androstane-3,17-dione. 5alpha-Androstane-3,17-dione + NADP+ <=> Androstenedione + NADPH + H+ (R10242, EC 1.3.1.22). Catalysed by 3-oxo-5-alpha-steroid 4-dehydrogenase 3 / polyprenol reductase: 106780535.
Estrone <=> Estradiol-17beta. Estradiol-17beta + NAD+ <=> Estrone + NADH + H+ (R02352, EC 1.1.1.62). Catalysed by 17beta-estradiol 17-dehydrogenase / very-long-chain 3-oxoacyl-CoA reductase: 106755396, 106767852, 106776031.
Estriol <=> 16alpha-Hydroxyestrone. Estriol + NAD+ <=> 16alpha-Hydroxyestrone + NADH + H+ (R04681, EC 1.1.1.62). Catalysed by 17beta-estradiol 17-dehydrogenase / very-long-chain 3-oxoacyl-CoA reductase: 106755396, 106767852, 106776031.
Estriol <=> 16alpha-Hydroxyestrone. Estriol + NADP+ <=> 16alpha-Hydroxyestrone + NADPH + H+ (R04682, EC 1.1.1.62). Catalysed by 17beta-estradiol 17-dehydrogenase / very-long-chain 3-oxoacyl-CoA reductase: 106755396, 106767852, 106776031.
Estrone <=> Estradiol-17beta. Estradiol-17beta + NADP+ <=> Estrone + NADPH + H+ (R02353, EC 1.1.1.62). Catalysed by 17beta-estradiol 17-dehydrogenase / very-long-chain 3-oxoacyl-CoA reductase: 106755396, 106767852, 106776031.
Thymidine <=> dTMP. ATP + Thymidine <=> ADP + dTMP (R01567, EC 2.7.1.21). Catalysed by thymidine kinase: 106775111, 106779963.
dTMP <=> dTDP. dTDP + H2O <=> dTMP + Orthophosphate (R02092, EC 3.6.1.5). Catalysed by apyrase: 106774709, 106777759; apyrase: 106753764, 106753765, 106753922, 106773463.
dTDP <=> dTTP. dTTP + H2O <=> dTDP + Orthophosphate (R02095, EC 3.6.1.5). Catalysed by apyrase: 106774709, 106777759; apyrase: 106753764, 106753765, 106753922, 106773463.
dTTP <=> dTMP. dTTP + H2O <=> dTMP + Diphosphate (R11323, EC 3.6.1.9). Catalysed by ectonucleotide pyrophosphatase/phosphodiesterase family member 1/3: 106765779, 106770641.
Thymidine <=> dTMP. dTMP + H2O <=> Thymidine + Orthophosphate (R01569, EC 3.1.3.5, 3.1.3.89). Catalysed by 5'/3'-nucleotidase: 106760927, 106761357, 106773028, 106776931; 5'-deoxynucleotidase: 106768618, 106778692.
8-Amino-7-oxononanoate <=> 7,8-Diaminononanoate. Spermidine + 8-Amino-7-oxononanoate <=> N-(3-Aminopropyl)-4-aminobutanal + 7,8-Diaminononanoate (R13517, EC 2.6.1.127). Catalysed by bifunctional dethiobiotin synthetase / spermidine---8-amino-7-oxononanoate transaminase: 106769165.
7,8-Diaminononanoate <=> 8-Amino-7-(carboxyamino)nonanoate. 7,8-Diaminononanoate + CO2 <=> 8-Amino-7-(carboxyamino)nonanoate (R12933, EC 6.3.3.3). Catalysed by bifunctional dethiobiotin synthetase / spermidine---8-amino-7-oxononanoate transaminase: 106769165.
Biotin <=> Biotinyl-5'-AMP. ATP + Biotin <=> Diphosphate + Biotinyl-5'-AMP (R01074, EC 6.3.4.10, 6.3.4.11, 6.3.4.15, 6.3.4.9). Catalysed by biotin---protein ligase: 106761009.
Biotinyl-5'-AMP <=> Holo-[carboxylase]. Biotinyl-5'-AMP + Apo-[carboxylase] <=> AMP + Holo-[carboxylase] (R05145, EC 6.3.4.10, 6.3.4.11, 6.3.4.15, 6.3.4.9). Catalysed by biotin---protein ligase: 106761009.
Allantoate <=> (S)-Ureidoglycine. Allantoate + H2O <=> (S)-Ureidoglycine + Ammonia + CO2 (R02423, EC 3.5.3.9). Catalysed by allantoate deiminase: 106762382.
(S)-Ureidoglycine <=> (S)-Ureidoglycolate. (S)-Ureidoglycine + H2O <=> (S)-Ureidoglycolate + Ammonia (R05554, EC 3.5.3.26). Catalysed by (S)-ureidoglycine aminohydrolase: 106769133.
(S)-Ureidoglycolate <=> Ammonia + Glyoxylate. (S)-Ureidoglycolate + H2O <=> Glyoxylate + 2 Ammonia + CO2 (R00469, EC 3.5.1.116). Catalysed by ureidoglycolate amidohydrolase: 106772682.
Urea <=> HCO3-. Urea + 2 H2O <=> HCO3- + 2 Ammonia (R13420, EC 3.5.1.5). Catalysed by urease: 106756429.
HCO3- <=> CO2. HCO3- + H+ <=> CO2 + H2O (R10092, EC 4.2.1.1). Catalysed by carbonic anhydrase: 106761538, 106770282, 106771342, 106774433, 106778389, 106779026, 106779923; carbonic anhydrase: 106752529, 106752530, 106752560, 106756922, 106759052, 106759098, 106759099, 106771245, 106771451, 106771665, 106778846.
ADP-glucose <=> D-Glucose 1-phosphate. ADP-glucose + H2O <=> AMP + D-Glucose 1-phosphate (R00951, EC 3.6.1.21). Catalysed by ADP-sugar diphosphatase: 106765661.
Starch <=> Dextrin. Starch <=> Dextrin + Maltose (R02112, EC 3.2.1.1, 3.2.1.2). Catalysed by alpha-amylase: 106759267, 106764654, 106768375, 106772881, 106776806; beta-amylase: 106759169, 106759698, 106760667, 106765465, 106769316, 106774148, 106777133, 106777614, 106780031.
Maltodextrin <=> Maltose. Maltodextrin + H2O <=> Maltose (R11262, EC 3.2.1.1, 3.2.1.2). Catalysed by alpha-amylase: 106759267, 106764654, 106768375, 106772881, 106776806; beta-amylase: 106759169, 106759698, 106760667, 106765465, 106769316, 106774148, 106777133, 106777614, 106780031.
Maltose <=> D-Glucose. Maltose + H2O <=> 2 D-Glucose (R00028, EC 3.2.1.20). Catalysed by alpha-glucosidase: 106774389, 106776167.
Maltose <=> D-Glucose. Amylose + n D-Glucose <=> n Maltose (R05196, EC 2.4.1.25). Catalysed by 4-alpha-glucanotransferase: 106752776, 106753949.
6-Pyruvoyltetrahydropterin <=> 6-Lactoyl-5,6,7,8-tetrahydropterin. 6-Lactoyl-5,6,7,8-tetrahydropterin + NADP+ <=> 6-Pyruvoyltetrahydropterin + NADPH + H+ (R04285, EC 1.1.1.184). Catalysed by carbonyl reductase 1: 106765992, 106768075, 106777158.
7,8-Dihydrobiopterin <=> Sepiapterin. 7,8-Dihydrobiopterin + NADP+ <=> Sepiapterin + NADPH + H+ (R02975, EC 1.1.1.184). Catalysed by carbonyl reductase 1: 106765992, 106768075, 106777158.
4a-Hydroxytetrahydrobiopterin <=> Dihydrobiopterin. 4a-Hydroxytetrahydrobiopterin <=> Dihydrobiopterin + H2O (R04734, EC 4.2.1.96). Catalysed by 4a-hydroxytetrahydrobiopterin dehydratase: 106767316, 106772337, 106775157.
O-Acetyl-L-serine <=> S-Sulfo-L-cysteine. O-Acetyl-L-serine + Thiosulfate <=> S-Sulfo-L-cysteine + Acetate (R03132, EC 2.5.1.144). Catalysed by S-sulfo-L-cysteine synthase (O-acetyl-L-serine-dependent): 106753766.
Naringenin <=> Naringenin 7-O-beta-D-glucoside. Naringenin 7-O-beta-D-glucoside + H2O <=> Naringenin + beta-D-Glucose (R13081, EC 3.2.1.21). Catalysed by beta-glucosidase: 106753860, 106753993, 106757793, 106764611, 106766126, 106766997, 106772324, 106775961, 106775999; beta-glucosidase: 106754631, 106762971, 106766577, 106767544, 106772693, 106775915, 106775998.
Apigenin <=> Luteolin. Apigenin + [Reduced NADPH---hemoprotein reductase] + Oxygen <=> Luteolin + [Oxidized NADPH---hemoprotein reductase] + H2O (R06537, EC 1.14.14.82). Catalysed by flavonoid 3'-monooxygenase: 106756729, 106766418.
Tyramine <=> 4-Hydroxyphenylacetaldehyde. Tyramine + H2O + Oxygen <=> 4-Hydroxyphenylacetaldehyde + Ammonia + Hydrogen peroxide (R02382, EC 1.4.3.21). Catalysed by primary-amine oxidase: 106753402, 106759848, 106762355, 106762852, 106777802, 106780384, 106780388, 106780392, 106780397, 106780771.
Very-long-chain acyl-CoA <=> Very-long-chain trans-2,3-dehydroacyl-CoA. Very-long-chain acyl-CoA + NADP+ <=> Very-long-chain trans-2,3-dehydroacyl-CoA + NADPH + H+ (R10828, EC 1.3.1.93). Catalysed by very-long-chain enoyl-CoA reductase: 106762967.
1,3-Diaminopropane <=> 3-Aminopropanal. 1,3-Diaminopropane + Oxygen + H2O <=> 3-Aminopropanal + Ammonia + Hydrogen peroxide (R03139, EC 1.4.3.21). Catalysed by primary-amine oxidase: 106753402, 106759848, 106762355, 106762852, 106777802, 106780384, 106780388, 106780392, 106780397, 106780771.
(S)-4-Hydroxymandelonitrile <=> Dhurrin. Dhurrin + H2O <=> (S)-4-Hydroxymandelonitrile + beta-D-Glucose (R10035, EC 3.2.1.21). Catalysed by beta-glucosidase: 106753794, 106753914, 106753924, 106755284, 106756365, 106756433, 106758265, 106758267, 106758548, 106758564, 106758578, 106758615, 106762139, 106769201, 106771962, 106778446, 106778448, 106778449, 106778474, 106778493, 106778500, 106778510, 106779155; beta-glucosidase: 106753860, 106753993, 106757793, 106764611, 106766126, 106766997, 106772324, 106775961, 106775999; beta-glucosidase: 106754631, 106762971, 106766577, 106767544, 106772693, 106775915, 106775998.
Sphinganine <=> Sphinganine 1-phosphate. ATP + Sphinganine <=> ADP + Sphinganine 1-phosphate (R02976, EC 2.7.1.91). Catalysed by sphingosine kinase: 106766761, 106775123.
Sphinganine 1-phosphate <=> Ethanolamine phosphate. Sphinganine 1-phosphate <=> Ethanolamine phosphate + Hexadecanal (R02464, EC 4.1.2.27). Catalysed by sphinganine-1-phosphate aldolase: 106759382.
Sphinganine <=> Dihydroceramide. Dihydroceramide + H2O <=> Fatty acid + Sphinganine (R06518, EC 3.5.1.23). Catalysed by dihydroceramidase: 106765578, 106770574; neutral ceramidase: 106765048, 106775030, 106776250.
Dihydroceramide <=> Phytoceramide. Dihydroceramide + 2 Ferrocytochrome b5 + Oxygen + 2 H+ <=> Phytoceramide + 2 Ferricytochrome b5 + H2O (R06526, EC 1.14.18.5). Catalysed by sphinganine C4-monooxygenase: 106772704, 106778037.
Sphinganine <=> Phytosphingosine. Sphinganine + 2 Ferrocytochrome b5 + Oxygen + 2 H+ <=> Phytosphingosine + 2 Ferricytochrome b5 + H2O (R06525, EC 1.14.18.5). Catalysed by sphinganine C4-monooxygenase: 106772704, 106778037.
Phytosphingosine <=> Phytoceramide. Phytoceramide + H2O <=> Fatty acid + Phytosphingosine (R06528, EC 3.5.1.23). Catalysed by neutral ceramidase: 106765048, 106775030, 106776250.
N-Acylsphingosine <=> Ceramide 1-phosphate. ATP + N-Acylsphingosine <=> ADP + Ceramide 1-phosphate (R01495, EC 2.7.1.138). Catalysed by ceramide kinase: 106762464.
N-Acylsphingosine <=> Sphingosine. Acyl-CoA + Sphingosine <=> CoA + N-Acylsphingosine (R01496, EC 2.3.1.291, 2.3.1.297). Catalysed by very-long-chain ceramide synthase: 106769469; ceramide synthase: 106767204.
N-Acylsphingosine <=> Glucosylceramide. Glucosylceramide + H2O <=> D-Glucose + N-Acylsphingosine (R01498, EC 3.2.1.45). Catalysed by non-lysosomal glucosylceramidase: 106768691, 106771863.
S-(Hydroxymethyl)glutathione <=> S-Formylglutathione. S-(Hydroxymethyl)glutathione + NAD+ <=> S-Formylglutathione + NADH + H+ (R06983, EC 1.1.1.284). Catalysed by S-(hydroxymethyl)glutathione dehydrogenase / alcohol dehydrogenase: 106757861, 106764807, 106771196, 106775031, 106779449.
S-Formylglutathione <=> Formate. S-Formylglutathione + H2O <=> Formate + Glutathione (R00527, EC 3.1.2.12). Catalysed by S-formylglutathione hydrolase: 106772648.
(GlcNAc)2 (Man)5 (Asn)1 <=> (GlcNAc)3 (Man)5 (Asn)1. UDP-N-acetyl-D-glucosamine + G00012 <=> UDP + G00013 (R05983, EC 2.4.1.101). Catalysed by alpha-1,3-mannosyl-glycoprotein beta-1,2-N-acetylglucosaminyltransferase: 106762020.
D-Galacturonate <=> 1-Phospho-alpha-D-galacturonate. ATP + D-Galacturonate <=> ADP + 1-Phospho-alpha-D-galacturonate (R01980, EC 2.7.1.44). Catalysed by galacturonokinase: 106768507.
Molybdoenzyme molybdenum cofactor <=> Thio-molybdenum cofactor. Molybdoenzyme molybdenum cofactor + L-Cysteine + Reduced acceptor + H+ <=> Thio-molybdenum cofactor + L-Alanine + H2O + Acceptor (R11583, EC 2.8.1.9). Catalysed by molybdenum cofactor sulfurtransferase: 106756103.
Dopamine <=> 3,4-Dihydroxyphenylacetaldehyde. Dopamine + H2O + Oxygen <=> 3,4-Dihydroxyphenylacetaldehyde + Ammonia + Hydrogen peroxide (R04300, EC 1.4.3.21). Catalysed by primary-amine oxidase: 106753402, 106759848, 106762355, 106762852, 106777802, 106780384, 106780388, 106780392, 106780397, 106780771.
gamma-L-Glutamyl-L-cysteine <=> 5-Oxoproline + L-Cysteine (R02743, EC 4.3.2.9). Catalysed by gamma-glutamylcyclotransferase, plant: 106760885, 106764169.
5-Oxoproline <=> L-Glutamate. ATP + 5-Oxoproline + 2 H2O <=> ADP + Orthophosphate + L-Glutamate (R00251, EC 3.5.2.9). Catalysed by 5-oxoprolinase (ATP-hydrolysing): 106775849.
Propanoate <=> Propanoyl-CoA. ATP + Propanoate + CoA <=> AMP + Diphosphate + Propanoyl-CoA (R00925, EC 6.2.1.1). Catalysed by acetyl-CoA synthetase: 106753952.
D-Tagatose 6-phosphate <=> D-Tagatose 1,6-bisphosphate. D-Tagatose 6-phosphate + ATP <=> D-Tagatose 1,6-bisphosphate + ADP (R03236, EC 2.7.1.11). Catalysed by 6-phosphofructokinase 1: 106762153, 106762554, 106765482, 106766865, 106772371, 106773835, 106776785, 106780236.
D-Tagatose 6-phosphate <=> D-Tagatose 1,6-bisphosphate. CTP + D-Tagatose 6-phosphate <=> CDP + D-Tagatose 1,6-bisphosphate (R03237, EC 2.7.1.11). Catalysed by 6-phosphofructokinase 1: 106762153, 106762554, 106765482, 106766865, 106772371, 106773835, 106776785, 106780236.
D-Tagatose 6-phosphate <=> D-Tagatose 1,6-bisphosphate. UTP + D-Tagatose 6-phosphate <=> UDP + D-Tagatose 1,6-bisphosphate (R03238, EC 2.7.1.11). Catalysed by 6-phosphofructokinase 1: 106762153, 106762554, 106765482, 106766865, 106772371, 106773835, 106776785, 106780236.
D-Tagatose 6-phosphate <=> D-Tagatose 1,6-bisphosphate. ITP + D-Tagatose 6-phosphate <=> IDP + D-Tagatose 1,6-bisphosphate (R03239, EC 2.7.1.11). Catalysed by 6-phosphofructokinase 1: 106762153, 106762554, 106765482, 106766865, 106772371, 106773835, 106776785, 106780236.
D-myo-Inositol 1,4,5-trisphosphate <=> 1D-myo-Inositol 1,4-bisphosphate. D-myo-Inositol 1,4,5-trisphosphate + H2O <=> 1D-myo-Inositol 1,4-bisphosphate + Orthophosphate (R03394, EC 3.1.3.56). Catalysed by type I inositol polyphosphate 5-phosphatase IP5P1/2: 106768887, 106777947.
1D-myo-Inositol 1,4-bisphosphate <=> myo-Inositol 4-phosphate. 1D-myo-Inositol 1,4-bisphosphate + H2O <=> myo-Inositol 4-phosphate + Orthophosphate (R03393, EC 3.1.3.57). Catalysed by 3'(2'), 5'-bisphosphate nucleotidase / inositol polyphosphate 1-phosphatase: 106766815.
myo-Inositol 4-phosphate <=> myo-Inositol. myo-Inositol 4-phosphate + H2O <=> myo-Inositol + Orthophosphate (R01186, EC 3.1.3.25). Catalysed by myo-inositol-1(or 4)-monophosphatase: 106756510; inositol-phosphate phosphatase / L-galactose 1-phosphate phosphatase: 106766982, 106774484; inositol-phosphate phosphatase / L-galactose 1-phosphate phosphatase / histidinol-phosphatase: 106762079.
D-myo-Inositol 1,4,5-trisphosphate <=> 1D-myo-Inositol 1,3,4,5-tetrakisphosphate. 1D-myo-Inositol 1,3,4,5-tetrakisphosphate + H2O <=> D-myo-Inositol 1,4,5-trisphosphate + Orthophosphate (R03434, EC 3.1.3.62). Catalysed by multiple inositol-polyphosphate phosphatase / 2,3-bisphosphoglycerate 3-phosphatase: 106776102.
1D-myo-Inositol 1,3,4,5-tetrakisphosphate <=> 1D-myo-Inositol 1,3,4-trisphosphate. ATP + 1D-myo-Inositol 1,3,4-trisphosphate <=> ADP + 1D-myo-Inositol 1,3,4,5-tetrakisphosphate (R03428, EC 2.7.1.159). Catalysed by inositol-1,3,4-trisphosphate 5/6-kinase / inositol-tetrakisphosphate 1-kinase: 106753331, 106762117, 106770808, 106777318, 106780148; inositol-1,3,4-trisphosphate 5/6-kinase: 106756785.
D-myo-Inositol 1,4,5-trisphosphate <=> 1D-myo-Inositol 1,4,5,6-tetrakisphosphate. ATP + D-myo-Inositol 1,4,5-trisphosphate <=> ADP + 1D-myo-Inositol 1,4,5,6-tetrakisphosphate (R05800, EC 2.7.1.151). Catalysed by inositol-polyphosphate multikinase: 106756308.
1D-myo-Inositol 1,4,5,6-tetrakisphosphate <=> 1D-myo-Inositol 1,3,4,5,6-pentakisphosphate. ATP + 1D-myo-Inositol 1,4,5,6-tetrakisphosphate <=> ADP + 1D-myo-Inositol 1,3,4,5,6-pentakisphosphate (R05801, EC 2.7.1.151). Catalysed by inositol-polyphosphate multikinase: 106756308.
1D-myo-Inositol 3-phosphate <=> myo-Inositol. ATP + myo-Inositol <=> ADP + 1D-myo-Inositol 3-phosphate (R07279, EC 2.7.1.64). Catalysed by 1D-myo-inositol 3-kinase: 106762972.
Agmatine <=> N-Carbamoylputrescine. Agmatine + H2O <=> N-Carbamoylputrescine + Ammonia (R01416, EC 3.5.3.12). Catalysed by agmatine deiminase: 106757934, 106768425.
N-Carbamoylputrescine <=> Putrescine. N-Carbamoylputrescine + H2O <=> Putrescine + CO2 + Ammonia (R01152, EC 3.5.1.53). Catalysed by N-carbamoylputrescine amidase: 106780592.
4-Aminobutyraldehyde <=> 4-Aminobutanoate. 4-Aminobutyraldehyde + NADP+ + H2O <=> 4-Aminobutanoate + NADPH + H+ (R01986, EC 1.2.1.3). Catalysed by aldehyde dehydrogenase (NAD+): 106758153, 106765066, 106765921, 106769274, 106769426, 106769529, 106771087, 106777172, 106779020, 106779917; aldehyde dehydrogenase family 7 member A1: 106762243.
4-Aminobutyraldehyde <=> 4-Aminobutanoate. 4-Aminobutyraldehyde + NAD+ + H2O <=> 4-Aminobutanoate + NADH + H+ (R02549, EC 1.2.1.3). Catalysed by aldehyde dehydrogenase (NAD+): 106758153, 106765066, 106765921, 106769274, 106769426, 106769529, 106771087, 106777172, 106779020, 106779917; aldehyde dehydrogenase family 7 member A1: 106762243.
N-Methylputrescine <=> 1-Methylpyrrolinium. N-Methylputrescine + Oxygen + H+ <=> 1-Methylpyrrolinium + Hydrogen peroxide + Ammonia (R04027, EC 1.4.3.21). Catalysed by primary-amine oxidase: 106753402, 106759848, 106762355, 106762852, 106777802, 106780384, 106780388, 106780392, 106780397, 106780771.
Spermidine <=> 1,3-Diaminopropane + 4-Aminobutyraldehyde. Spermidine + Oxygen + H2O <=> 1,3-Diaminopropane + 4-Aminobutyraldehyde + Hydrogen peroxide (R01914, EC 1.5.3.14). Catalysed by polyamine oxidase: 106756239, 106761584.
Spermidine <=> Putrescine. Spermidine + Oxygen + H2O <=> Putrescine + 3-Aminopropanal + Hydrogen peroxide (R09077, EC 1.5.3.17). Catalysed by polyamine oxidase: 106753045, 106765160, 106765271, 106776036.
3,4-Dihydroxymandelaldehyde <=> 3,4-Dihydroxyphenylethyleneglycol. 3,4-Dihydroxyphenylethyleneglycol + NAD+ <=> 3,4-Dihydroxymandelaldehyde + NADH + H+ (R04880, EC 1.1.1.1). Catalysed by alcohol dehydrogenase: 106758458, 106770750, 106773627; S-(hydroxymethyl)glutathione dehydrogenase / alcohol dehydrogenase: 106757861, 106764807, 106771196, 106775031, 106779449; alcohol dehydrogenase class-P: 106758458, 106770750, 106773627, 106764892, 106765124, 106778879, 106780687.
L-Glutamate 5-semialdehyde <=> L-Glutamate. L-Glutamate 5-semialdehyde + NAD+ + H2O <=> L-Glutamate + NADH + H+ (R00245, EC 1.2.1.88). Catalysed by 1-pyrroline-5-carboxylate dehydrogenase: 106769346.
3'-Phosphoadenylyl sulfate <=> Adenylyl sulfate. 3'-Phosphoadenylyl sulfate + H2O <=> Adenylyl sulfate + Orthophosphate (R00508, EC 3.1.3.7). Catalysed by 3'(2'), 5'-bisphosphate nucleotidase: 106754809, 106767593, 106774478, 106774572; 3'(2'), 5'-bisphosphate nucleotidase / inositol polyphosphate 1-phosphatase: 106766815.
alpha-D-Galactose 1-phosphate <=> UDP-alpha-D-galactose. UTP + alpha-D-Galactose 1-phosphate <=> Diphosphate + UDP-alpha-D-galactose (R00502, EC 2.7.7.64). Catalysed by UDP-sugar pyrophosphorylase: 106762599.

The pathway described above: Metabolic pathways - Vigna radiata (mung bean)
KEGG pathway vra01100
